Cardiolipin Biosynthesis CL(i-12:0/i-12:0/i-17:0/24:0) (SMP0431579)

Organism: Mus musculus
Category: Metabolite Pathway / Metabolic

Reactions among these elements
1. Dihydroxyacetone phosphate + NADH => Glycerol 3-phosphate + NAD; enzyme: Glycerol-3-phosphate dehydrogenase [NAD(+)], cytoplasmic (Gpd1)
2. Isododecanoyl-CoA + Glycerol 3-phosphate => Coenzyme A + LysoPA(i-12:0/0:0); enzyme: Glycerol-3-phosphate acyltransferase
3. LysoPA(i-12:0/0:0) + Isododecanoyl-CoA => PA(i-12:0/i-12:0) + Coenzyme A; enzyme: 1-Acyl-sn-glycerol-3-phosphate acyltransferase epsilon
4. Cytidine triphosphate + PA(i-12:0/i-12:0) => Pyrophosphate + CDP-DG(i-12:0/i-12:0); enzyme: Phosphatidate cytidylyltransferase 2
5. CDP-DG(i-12:0/i-12:0) + Glycerol 3-phosphate => PGP(i-12:0/i-12:0) + Cytidine monophosphate; enzyme: CDP-diacylglycerol--glycerol-3-phosphate 3-phosphatidyltransferase, mitochondrial

Proteins
Glycerol-3-phosphate dehydrogenase [NAD(+)], cytoplasmic (Gpd1, P13707); Glycerol-3-phosphate dehydrogenase [NAD(+)], cytoplasmic (Gpd1, Q5DTS5); 1-Acyl-sn-glycerol-3-phosphate acyltransferase epsilon (Agpat5, Q9D1E8); 1-acyl-sn-glycerol-3-phosphate acyltransferase epsilon (Agpat5, Q8CGN6); Phosphatidate cytidylyltransferase 2 (Cds2, Q99L43); Phosphatidate cytidylyltransferase 2 (Cds2, Q6NSU1); CDP-diacylglycerol--glycerol-3-phosphate 3-phosphatidyltransferase, mitochondrial (Pgs1, Q8BHF7); CDP-diacylglycerol--glycerol-3-phosphate 3-phosphatidyltransferase, mitochondrial (Pgs1, Q8R4R7); Phosphatidylglycerophosphatase and protein-tyrosine phosphatase 1 (Ptpmt1, Q66GT5); Phosphatidylglycerophosphatase and protein-tyrosine phosphatase 1 (Ptpmt1, Q9D622); Glycerol-3-phosphate acyltransferase; Cardiolipin synthase

Genes in the diagram
Gpam, Crls1

Metabolites
CDP-DG(i-12:0/i-12:0); Coenzyme A; Cytidine monophosphate; Cytidine triphosphate; Dihydroxyacetone phosphate; Glycerol 3-phosphate; Hydrogen Ion; Isododecanoyl-CoA; LysoPA(i-12:0/0:0); NAD; NADH; PA(i-12:0/i-12:0); PG(16:0/16:0); PGP(i-12:0/i-12:0); Phosphate; Pyrophosphate; Water

Description
Cardiolipin (CL) is an important component of the inner mitochondrial membrane where it constitutes about 20% of the total lipid composition. It is essential for the optimal function of numerous enzymes that are involved in mitochondrial energy metabolism (Wikipedia). Cardiolipin biosynthesis occurs mainly in the mitochondria, but there also exists an alternative synthesis route for CDP-diacylglycerol that takes place in the endoplasmic reticulum. This second route may supplement this pathway. All membrane-localized enzymes are coloured dark green in the image. First, dihydroxyacetone phosphate (or glycerone phosphate) from glycolysis is used by the cytosolic enzyme glycerol-3-phosphate dehydrogenase [NAD(+)] to synthesize sn-glycerol 3-phosphate. Second, the mitochondrial outer membrane enzyme glycerol-3-phosphate acyltransferase esterifies an acyl-group to the sn-1 position of sn-glycerol 3-phosphate to form 1-acyl-sn-glycerol 3-phosphate (lysophosphatidic acid or LPA). Third, the enzyme 1-acyl-sn-glycerol-3-phosphate acyltransferase converts LPA into phosphatidic acid (PA or 1,2-diacyl-sn-glycerol 3-phosphate) by esterifying an acyl-group to the sn-2 position of the glycerol backbone. PA is then transferred to the inner mitochondrial membrane to continue cardiolipin synthesis. Fourth, magnesium-dependent phosphatidate cytidylyltransferase catalyzes the conversion of PA into CDP-diacylglycerol. Fifth, CDP-diacylglycerol--glycerol-3-phosphate 3-phosphatidyltransferase synthesizes phosphatidylglycerophosphate (PGP). Sixth, phosphatidylglycerophosphatase and protein-tyrosine phosphatase dephosphorylates PGP to form phosphatidylglycerol (PG). Last, cardiolipin synthase catalyzes the synthesis of cardiolipin by transferring a phosphatidyl group from a second CDP-diacylglycerol to PG. It requires a divalent metal cation cofactor.

References
PMID 3027100, PMID 3755721, PMID 3015943, PMID 1721057, PMID 16682971, PMID 16141072